Cardiolipin Biosynthesis CL(18:1(11Z)/18:1(11Z)/18:2(9Z,12Z)/18:2(9Z,12Z)) (SMP0028561, PW029438)

Organism: Homo sapiens
Category: Metabolic

Summary:
Cardiolipin (CL) is an important component of the inner mitochondrial membrane where it constitutes about 20% of the total lipid composition. It is essential for the optimal function of numerous enzymes that are involved in mitochondrial energy metabolism. (Wikipedia) Cardiolipin biosynthesis occurs mainly in the mitochondria, but there also exists an alternative synthesis route for CDP-diacylglycerol that takes place in the endoplasmic reticulum. This second route may supplement this pathway. All membrane-localized enzymes are coloured dark green in the image. First, dihydroxyacetone phosphate (or glycerone phosphate) from glycolysis is used by the cytosolic enzyme glycerol-3-phosphate dehydrogenase [NAD(+)] to synthesize sn-glycerol 3-phosphate. Second, the mitochondrial outer membrane enzyme glycerol-3-phosphate acyltransferase esterifies an acyl-group to the sn-1 position of sn-glycerol 3-phosphate to form 1-acyl-sn-glycerol 3-phosphate (lysophosphatidic acid or LPA). Third, the enzyme 1-acyl-sn-glycerol-3-phosphate acyltransferase converts LPA into phosphatidic acid (PA or 1,2-diacyl-sn-glycerol 3-phosphate) by esterifying an acyl-group to the sn-2 position of the glycerol backbone. PA is then transferred to the inner mitochondrial membrane to continue cardiolipin synthesis. Fourth, magnesium-dependent phosphatidate cytidylyltransferase catalyzes the conversion of PA into CDP-diacylglycerol. Fifth, CDP-diacylglycerol--glycerol-3-phosphate 3-phosphatidyltransferase synthesizes phosphatidylglycerophosphate (PGP). Sixth, phosphatidylglycerophosphatase and protein-tyrosine phosphatase dephosphorylates PGP to form phosphatidylglycerol (PG). Last, cardiolipin synthase catalyzes the synthesis of cardiolipin by transferring a phosphatidyl group from a second CDP-diacylglycerol to PG. It requires a divalent metal cation cofactor.

Reactions and transport:
1. NADH + Dihydroxyacetone phosphate + Hydrogen Ion => NAD + Glycerol 3-phosphate; catalysed by Glycerol-3-phosphate dehydrogenase [NAD(+)], cytoplasmic (GPD1)
2. Glycerol 3-phosphate + cis-Vaccenoyl-CoA => Coenzyme A + LPA(18:1(11Z)/0:0); catalysed by Glycerol-3-phosphate acyltransferase 1, mitochondrial (GPAM)
3. LPA(18:1(11Z)/0:0) + cis-Vaccenoyl-CoA => Coenzyme A + PA(18:1(11Z)/18:1(11Z)); catalysed by 1-acyl-sn-glycerol-3-phosphate acyltransferase epsilon (AGPAT5)
4. Cytidine triphosphate + PA(18:1(11Z)/18:1(11Z)) => Pyrophosphate + CDP-DG(18:1(11Z)/18:1(11Z)); catalysed by Phosphatidate cytidylyltransferase 2 (CDS2); EC 2.7.7.41
5. CDP-DG(18:1(11Z)/18:1(11Z)) + Glycerol 3-phosphate => Cytidine monophosphate + PGP(18:1(11Z)/18:1(11Z)); catalysed by CDP-diacylglycerol--glycerol-3-phosphate 3-phosphatidyltransferase, mitochondrial (PGS1); EC 2.7.8.5
6. Water + PGP(18:1(11Z)/18:1(11Z)) => Phosphate + PG(18:1(11Z)/18:1(11Z)); catalysed by Phosphatidylglycerophosphatase and protein-tyrosine phosphatase 1 (PTPMT1)
7. CDP-DG(18:2(9Z,12Z)/18:2(9Z,12Z)) + PG(18:1(11Z)/18:1(11Z)) => Cytidine monophosphate + CL(18:1(11Z)/18:1(11Z)/18:2(9Z,12Z)/18:2(9Z,12Z)); catalysed by Cardiolipin synthase (CRLS1)

Linked pathways:
Glycolysis via Dihydroxyacetone phosphate

Proteins:
Phosphatidate cytidylyltransferase 2 (CDS2, O95674); Cardiolipin synthase (CRLS1, Q9UJA2); CDP-diacylglycerol--glycerol-3-phosphate 3-phosphatidyltransferase, mitochondrial (PGS1, Q32NB8); Glycerol-3-phosphate acyltransferase 1, mitochondrial (GPAM, Q9HCL2); Glycerol-3-phosphate dehydrogenase [NAD(+)], cytoplasmic (GPD1, P21695); Phosphatidylglycerophosphatase and protein-tyrosine phosphatase 1 (PTPMT1, Q8WUK0); 1-acyl-sn-glycerol-3-phosphate acyltransferase epsilon (AGPAT5, Q9NUQ2)

Metabolites:
CDP-DG(18:1(11Z)/18:1(11Z)); CDP-DG(18:2(9Z,12Z)/18:2(9Z,12Z)); CL(18:1(11Z)/18:1(11Z)/18:2(9Z,12Z)/18:2(9Z,12Z)); Coenzyme A; Cytidine monophosphate; Cytidine triphosphate; Dihydroxyacetone phosphate; Glycerol 3-phosphate; Hydrogen Ion; LPA(18:1(11Z)/0:0); NAD; NADH; PA(18:1(11Z)/18:1(11Z)); PG(18:1(11Z)/18:1(11Z)); PGP(18:1(11Z)/18:1(11Z)); Phosphate; Pyrophosphate; Water; cis-Vaccenoyl-CoA

References:
PMID 16678169, PMID 21173190, PMID 22409430, PMID 18238778, PMID 16460752, PMID 24549054, PMID 7772607, PMID 14702039, PMID 17974005